Pathway: Fatty acid metabolism - Lawsonella clevelandensis
KEGG pathway cbq01212
Organism: Lawsonella clevelandensis (Prokaryotes > Bacteria > Actinomycetota > Lawsonella)
Projected from a reference pathway through KEGG orthologs, so not all of it need apply to this organism.
Class: Pathway map

[Reactions]
- Acetyl-CoA => Malonyl-CoA. ATP + Acetyl-CoA + HCO3- <=> ADP + Orthophosphate + Malonyl-CoA (R00742, EC 6.4.1.2). Catalysed by acetyl-CoA/propionyl-CoA/long-chain acyl-CoA carboxylase, biotin carboxylase, biotin carboxyl carrier protein: AL705_06350.
- Hexadecanoic acid => Palmitoyl-CoA. ATP + Hexadecanoic acid + CoA <=> AMP + Palmitoyl-CoA + Diphosphate (R01280, EC 6.2.1.3). Catalysed by long-chain-fatty-acid---CoA ligase: AL705_08055.

[Modules complete in this genome]
- beta-Oxidation, acyl-CoA synthesis (M00086)
